One subsystem of 82135.15 (emmamglass/ProbioticsAndWomensHealth), a genome-scale metabolic model of Fannyhessea vaginae: 18 reactions and 20 genes.
The model file names no subsystems; reactions are grouped by the subsystem or pathway that their identifiers have in BiGG, VMH, KEGG or MetaCyc, so a group may be only a fragment of its pathway.
Identifiers like rtg:NCTC13098_01601 are KEGG genes, often of other species, which seem to stand in for this genome's matching genes.

reaction | equation | compartment | EC | gene rule | PMID
L-Arogenate hydro-lyase (decarboxylating) | Pretyrosine + H+ => L-Phenylalanine + H2O + CO2 | cytosol | 4.2.1.51, 4.2.1.91 | rtg:NCTC13098_01601 or ols:Olsu_0846 | -
Shikimate 5-Dehydrogenase | Shikimate + NADP <=> 3-Dehydroshikimate + NADPH + H+ | cytosol | 1.1.1.25, 1.1.1.282 | ols:Olsu_0845 | -
3-DEHYDROQUINATE-DEHYDRATASE-RXN | 5-Dehydroquinate <=> H2O + 3-Dehydroshikimate | cytosol | 4.2.1.10 | ols:Olsu_0844 | -
Dahpsyn-Rxn.N | H2O + Phosphoenolpyruvate + D-Erythrose4-phosphate => DAHP + Phosphate | cytosol | 2.5.1.54, 4.1.2.15 | pcat:Pcatena_06530 | -
3-Dehydroquinate-Synthase-Rxn.D | DAHP => 5-Dehydroquinate + Phosphate | cytosol | 4.2.3.4 | ols:Olsu_0849 or caer:CSV91_02510 | -
3-Phosphoshikimate 1-Carboxyvinyltransferase | 3-phosphoshikimate + Phosphoenolpyruvate => Phosphate + 5-O--1-Carboxyvinyl-3-phosphoshikimate | cytosol | 2.5.1.19 | pcat:Pcatena_08690 | -
Chorismate Synthase | 5-O--1-Carboxyvinyl-3-phosphoshikimate => Phosphate + Chorismate | cytosol | 4.2.3.5 | ols:Olsu_0847 | -
ANS | Chorismate + L-Glutamine => Anthranilate + Pyruvate + L-Glutamate + H+ | cytosol | 4.1.3.27 | coo:CCU_19220 or ert:EUR_08000 or bxe:Bxe_A0954 | -
ANPRT | Anthranilate + PRPP => PPi + H+ + N-5-phosphoribosyl-anthranilate | cytosol | 2.4.2.18 | daa:AKL17_1428 or ert:EUR_08020 | -
Pra Isomerase | N-5-phosphoribosyl-anthranilate <=> 1-(2-carboxyphenylamino)-1-deoxyribulose 5-phosphate | cytosol | 5.3.1.24 | rgn:RGna_10070 | -
1-(2-Carboxyphenylamino)-1-deoxy-D-ribulose-5-phosphate | H+ + 1-(2-carboxyphenylamino)-1-deoxyribulose 5-phosphate => H2O + CO2 + Indoleglycerol phosphate | cytosol | 4.1.1.48 | rgn:RGna_10075 | -
(1S,2R)-1-C-(Indol-3-Yl)Glycerol 3-Phosphate D-Glyceraldehyde-3-Phosphate-Lyase | Indoleglycerol phosphate <=> indol + Glyceraldehyde3-phosphate | cytosol | 4.1.2.8, 4.2.1.20 | pxv:FXF36_14050 or sri:SELR_10010 | -
L-Serine hydro-lyase (adding indoleglycerol-phosphate) | L-Serine + indol => L-Tryptophan + H2O | cytosol | 4.2.1.122, 4.2.1.20 | pxv:FXF36_14050 or sri:SELR_10010 | -
Chorismate Pyruvate-Lyase (Amino-Accepting; Anthranilate-Forming) | NH3 + Chorismate => H2O + Pyruvate + H+ + Anthranilate | cytosol | 4.1.3.27 | coo:CCU_19220 or ert:EUR_08000 or bxe:Bxe_A0954 | -
Chorismate Mutase | Chorismate => Prephenate | cytosol | 5.4.99.5 | ols:Olsu_0846 | -
Prephenate Dehydratase | Prephenate + H+ => Phenylpyruvate + H2O + CO2 | cytosol | 4.2.1.51, 4.2.1.91 | rtg:NCTC13098_01601 or ols:Olsu_0846 | -
Prephenate Dehydrogenase | NAD + Prephenate => NADH + CO2 + p-hydroxyphenylpyruvate | cytosol | 1.3.1.12 | ols:Olsu_0850 | -
L-arogenate:2-oxoglutarate aminotransferase | Oxaloacetate + Pretyrosine <=> L-Aspartate + Prephenate | cytosol | 2.6.1.57, 2.6.1.78 | mdv:C5Q96_00430 | -

Subsystem: Phenylalanine, tyrosine and tryptophan biosynthesis